KBase model GCF_000023705.1: Porphyrin and chlorophyll metabolism
Organism: Methylotenera mobilis JLW8
29 reactions and 22 genes.
The model file names no subsystems; reactions are grouped by the subsystem or pathway that their identifiers have in BiGG, VMH, KEGG or MetaCyc, so a group may be only a fragment of its pathway.

1. Uroporphyrinogen I carboxy-lyase (rxn03384_c0), EC 4.1.1.37
   4 H+ + UroporphyrinogenI <-> 4 CO2 + CoproporphyrinogenI  (cytosol)
   Genes: MMOL_RS11660

2. 5-aminolevulinate hydro-lyase (adding 5-aminolevulinate and cyclizing; porphobilinogen-forming) (rxn00029_c0), EC 4.2.1.24
   2 5-Aminolevulinate -> 2 H2O + H+ + Porphobilinogen  (cytosol)
   Genes: MMOL_RS11005

3. porphobilinogen:(4-[2-carboxyethyl]-3-[carboxymethyl]pyrrol-2-yl)methyltransferase (hydrolysing) (rxn00060_c0), EC 2.5.1.61, 4.3.1.8
   H2O + 4 Porphobilinogen -> 4 NH3 + Hydroxymethylbilane  (cytosol)
   Genes: MMOL_RS00815

4. Hydroxymethylbilane hydro-lyase(cyclizing) (rxn02264_c0), EC 4.2.1.75
   Hydroxymethylbilane <-> H2O + UroporphyrinogenIII  (cytosol)
   Genes: MMOL_RS00810

5. Uroporphyrinogen-III carboxy-lyase (rxn02288_c0), EC 4.1.1.37
   4 H+ + UroporphyrinogenIII <-> 4 CO2 + CoproporphyrinogenIII  (cytosol)
   Genes: MMOL_RS11660

6. coproporphyrinogen-III:S-adenosyl-L-methionine oxidoreductase(decarboxylating) (rxn04704_c0), EC 1.3.98.3, 1.3.99.22
   2 S-Adenosyl-L-methionine + CoproporphyrinogenIII <-> 2 CO2 + 2 L-Methionine + ProtoporphyrinogenIX + 2 5'-Deoxyadenosine  (cytosol)
   Genes: MMOL_RS03630

7. Coproporphyrinogen:oxygen oxidoreductase(decarboxylating) (rxn02303_c0), EC 1.3.3.3
   O2 + 2 H+ + CoproporphyrinogenIII <-> 2 H2O + 2 CO2 + ProtoporphyrinogenIX  (cytosol)
   Genes: MMOL_RS02050

8. Protoporphyrinogen-IX:oxygen oxidoreductase (rxn02304_c0), EC 1.3.3.4
   3 O2 + 2 ProtoporphyrinogenIX -> 6 H2O + 2 Protoporphyrin  (cytosol)

9. protoheme ferro-lyase (protoporphyrin-forming) (rxn00224_c0), EC 4.99.1.1
   Protoporphyrin + Fe2+ <-> Heme + 2 H+  (cytosol)
   Genes: MMOL_RS08690

10. protoheme IX farnesyltransferase (rxn08707_c0), EC 2.5.1.-
   H2O + Heme + Farnesyldiphosphate <-> PPi + H+ + hemeO  (cytosol)
   Genes: MMOL_RS02770

11. L-threonine-O-3-phosphate carboxy-lyase (rxn04385_c0), EC 4.1.1.81
   H+ + L-Threonine phosphate -> CO2 + (R)-1-Aminopropan-2-yl phosphate  (cytosol)
   Genes: MMOL_RS01360

12. adenosylcobyric acid:(R)-1-aminopropan-2-yl phosphate ligase (rxn04384_c0), EC 6.3.1.10
   ATP + (R)-1-Aminopropan-2-yl phosphate + Adenosylcobyric acid <-> ADP + Phosphate + H+ + Adenosyl cobinamide phosphate  (cytosol)
   Genes: MMOL_RS01365

13. Adenosyl cobinamide kinase (rxn03536_c0), EC 2.7.1.156
   ATP + Adenosyl cobinamide <-> ADP + H+ + Adenosyl cobinamide phosphate  (cytosol)
   Genes: MMOL_RS01380

14. Adenosyl cobinamide phosphate guanyltransferase (rxn03537_c0), EC 2.7.7.62
   GTP + Adenosyl cobinamide phosphate <-> PPi + H+ + Adenosylcobinamide-GDP  (cytosol)
   Genes: MMOL_RS01380

15. Adenosylcobalamin 5'-phosphate synthase (rxn03538_c0), EC 2.7.8.26
   alpha-Ribazole + Adenosylcobinamide-GDP <-> H+ + GMP + Calomide  (cytosol)
   Genes: MMOL_RS01350

16. rxn04413 (rxn04413_c0), EC 2.7.1.156
   GTP + Adenosyl cobinamide <-> GDP + H+ + Adenosyl cobinamide phosphate  (cytosol)
   Genes: MMOL_RS01380

17. (S)-4-Amino-5-oxopentanoate 4,5-aminomutase (rxn01629_c0), EC 5.4.3.8
   5-Aminolevulinate <-> L-Glutamate1-semialdehyde  (cytosol)
   Genes: MMOL_RS11675

18. L-glutamate-semialdehyde: NADP+ oxidoreductase(L-glutamyl-tRNA(Glu)-forming) (rxn06591_c0), EC 1.2.1.70
   NADPH + H+ + L-Glutamyl-tRNA-Glu <-> NADP + L-Glutamate1-semialdehyde + tRNA-Glu  (cytosol)
   Genes: MMOL_RS11330

19. L-Glutamate:tRNA(Glu) ligase (AMP-forming) (rxn06937_c0), EC 6.1.1.17, 6.1.1.24
   ATP + L-Glutamate + tRNA-Glu -> PPi + AMP + H+ + L-Glutamyl-tRNA-Glu  (cytosol)
   Genes: MMOL_RS04520

20. cob(II)yrinic acid-a,c-diamide:FMN oxidoreductase (rxn11650_c0), EC 1.16.8.1
   FMNH2 + 2 Cob(II)yrinate diamide <-> FMN + 3 H+ + 2 Cob(I)yrinate diamide  (cytosol)
   Genes: MMOL_RS01390

21. ATP:cob(I)yrinic acid-a,c-diamide Cobeta-adenosyltransferase (rxn03535_c0), EC 2.5.1.17
   ATP + H+ + Cob(I)yrinate diamide <-> Triphosphate + Adenosyl cobyrinate diamide  (cytosol)
   Genes: MMOL_RS01415

22. ATP:cobinamide Cobeta-adenosyltransferase (rxn05029_c0), EC 2.5.1.17
   ATP + H+ + Cobinamide <-> Triphosphate + Adenosyl cobinamide  (cytosol)
   Genes: MMOL_RS01415

23. adenosylcobyric acid:(R)-1-aminopropan-2-ol ligase (ADP-forming) (rxn05054_c0), EC 6.3.1.10
   ATP + 1-Aminopropan-2-ol + Adenosylcobyric acid <-> ADP + Phosphate + H+ + Adenosyl cobinamide  (cytosol)
   Genes: MMOL_RS01365

24. adenosylcobyric acid synthase (glutamine-hydrolysing) (rxn03540_c0), EC 6.3.5.10
   4 H2O + 4 ATP + 4 L-Glutamine + Adenosyl cobyrinate diamide <-> 4 ADP + 4 Phosphate + 4 L-Glutamate + 4 H+ + Adenosylcobyric acid  (cytosol)
   Genes: MMOL_RS01370

25. Nicotinate-nucleotide:dimethylbenzimidazole phospho-D-ribosyltransferase (rxn02897_c0), EC 2.4.2.21
   Nicotinate ribonucleotide + Dimethylbenzimidazole <-> H+ + Niacin + alpha-Ribazole 5'-phosphate  (cytosol)
   Genes: MMOL_RS01345

26. alpha-ribazole 5-phosphate phosphatase (rxn03150_c0), EC 3.1.3.73
   H2O + alpha-Ribazole 5'-phosphate -> Phosphate + alpha-Ribazole  (cytosol)
   Genes: MMOL_RS01355

27. S-Adenosyl-L-methionine:uroporphyrin-III C-methyltransferase (rxn02056_c0), EC 4.99.1.4
   2 H+ + Siroheme <-> Sirohydrochlorin + Fe2+  (cytosol)
   Genes: MMOL_RS09445

28. Fe(II):oxygen oxidoreductase (rxn00056_c0), EC 1.16.3.1
   O2 + 4 H+ + 4 Fe2+ <-> 2 H2O + 4 fe3  (cytosol)
   Genes: MMOL_RS07290

29. S-Adenosyl-L-methionine:uroporphyrin-III C-methyltransferase (rxn02774_c0), EC 1.3.1.76
   NAD + Precorrin 2 -> NADH + 2 H+ + Sirohydrochlorin  (cytosol)